Cofactor and Prosthetic Group Biosynthesis in an organism or community that the file does not name
Subsystem of 23974 (SBRG/Pseudomonas_putida_GEMs), a genome-scale metabolic model of an organism or community that the file does not name. It holds 159 reactions and 148 genes.
The model file names no subsystems; reactions are grouped by the subsystem or pathway that their identifiers have in BiGG, VMH, KEGG or MetaCyc, so a group may be only a fragment of its pathway.

reaction | equation | compartment | EC | gene rule | PMID
ACPS1: acyl carrier protein synthase | Apoprotein + CoA → Acyl carrier protein + H+ + Adenosine 3',5'-bisphosphate | cytosol | 2.7.8.7 | PP_1183 | -
ADCS: 4 amino 4 deoxychorismate synthase | Chorismate + L-Glutamine → 4-amino-4-deoxychorismate + L-Glutamate | cytosol | 2.6.1.85 | PP_2329 | -
ADCL: 4 aminobenzoate synthase | 4-amino-4-deoxychorismate → 4-Aminobenzoate + H+ + Pyruvate | cytosol | 4.1.3.38 | PP_1917 | -
DXPS: 1 deoxy D xylulose 5 phosphate synthase | Glyceraldehyde 3-phosphate + H+ + Pyruvate → CO2 + 1-deoxy-D-xylulose 5-phosphate | cytosol | 2.2.1.7 | PP_0527 | -
DXPRIi: 1 deoxy D xylulose reductoisomerase | 1-deoxy-D-xylulose 5-phosphate + H+ + NADPH → 2-C-methyl-D-erythritol 4-phosphate + NADP+ | cytosol | 1.1.1.267 | PP_1597 | -
MEPCT: 2 C methyl D erythritol 4 phosphate cytidylyltransferase | 2-C-methyl-D-erythritol 4-phosphate + CTP + H+ → 4-(cytidine 5'-diphospho)-2-C-methyl-D-erythritol + Diphosphate | cytosol | 2.7.7.60 | PP_1614 | -
CDPMEK: 4 cytidine 5 diphospho 2 C methyl D erythritol kinase | 4-(cytidine 5'-diphospho)-2-C-methyl-D-erythritol + ATP → 2-phospho-4-(cytidine 5'-diphospho)-2-C-methyl-D-erythritol + ADP + H+ | cytosol | 2.7.1.148 | PP_0723 | -
MECDPS: 2 C methyl D erythritol 2 4 cyclodiphosphate synthase | 2-phospho-4-(cytidine 5'-diphospho)-2-C-methyl-D-erythritol → 2-C-methyl-D-erythritol 2,4-cyclodiphosphate + CMP | cytosol | 4.6.1.12 | PP_1618 | -
MECDPDH5: 2C methyl D erythritol 2 4 cyclodiphosphate dehydratase | 2-C-methyl-D-erythritol 2,4-cyclodiphosphate + 2 Flavodoxin reduced + H+ → 2 Flavodoxin semi oxidized + 1-hydroxy-2-methyl-2-(E)-butenyl 4-diphosphate + H2O | cytosol | - | PP_1625 and PP_0853 | -
DMPPS: 1 hydroxy 2 methyl 2 E butenyl 4 diphosphate reductase dmpp | 1-hydroxy-2-methyl-2-(E)-butenyl 4-diphosphate + H+ + NADH → Dimethylallyl diphosphate + H2O + NAD+ | cytosol | 1.17.1.2 | PP_0606 | -
DMATT: dimethylallyltranstransferase | Dimethylallyl diphosphate + Isopentenyl diphosphate → Geranyl diphosphate + Diphosphate | cytosol | 2.5.1.1 | PP_0528 | -
GRTT: geranyltranstransferase | Geranyl diphosphate + Isopentenyl diphosphate → Farnesyl diphosphate + Diphosphate | cytosol | 2.5.1.10 | PP_0528 | -
HEMEOS: Heme O synthase | Farnesyl diphosphate + H2O + Protoheme → Heme O + Diphosphate | cytosol | 2.5.1.- | PP_0816 or PP_0110 | -
OCTDPS: Octaprenyl pyrophosphate synthase | Farnesyl diphosphate + 5 Isopentenyl diphosphate → All-trans-Octaprenyl diphosphate + 5 Diphosphate | cytosol | 2.5.1.90 | PP_0687 | -
HBZOPT: Hydroxybenzoate octaprenyltransferase | 4-Hydroxybenzoate + All-trans-Octaprenyl diphosphate → 3-Octaprenyl-4-hydroxybenzoate + Diphosphate | cytosol | 2.5.1.39 | PP_5318 | -
OPHBDC: Octaprenyl hydroxybenzoate decarboxylase | 3-Octaprenyl-4-hydroxybenzoate + H+ → 2-Octaprenylphenol + CO2 | cytosol | 4.1.1.98 | PP_5213 or PP_0548 | -
OPHHX: 2 Octaprenylphenol hydroxylase | 2-Octaprenylphenol + 0.5 O2 → 2-Octaprenyl-6-hydroxyphenol | cytosol | - | PP_5013 | -
OHPHM: 2 octaprenyl 6 hydroxyphenol methylase | 2-Octaprenyl-6-hydroxyphenol + S-Adenosyl-L-methionine → 2-Octaprenyl-6-methoxyphenol + S-Adenosyl-L-homocysteine + H+ | cytosol | 2.1.1.222 | PP_1765 | -
OMPHHX: 2 octaprenyl 6 methoxyphenol hydroxylase | 2-Octaprenyl-6-methoxyphenol + 0.5 O2 → 2-Octaprenyl-6-methoxy-1,4-benzoquinol | cytosol | - | PP_5199 | -
OMBZLM: 2 Octaprenyl 6 methoxy benzoquinol methylase | 2-Octaprenyl-6-methoxy-1,4-benzoquinol + S-Adenosyl-L-methionine → 2-Octaprenyl-3-methyl-6-methoxy- 1,4-benzoquinol + S-Adenosyl-L-homocysteine + H+ | cytosol | 2.1.1.201 | PP_5011 | -
OMMBLHX: 2 Octaprenyl 3 methyl 6 methoxy 1 4 benzoquinol hydroxylase | 2-Octaprenyl-3-methyl-6-methoxy- 1,4-benzoquinol + 0.5 O2 → 2-Octaprenyl-3-methyl-5-hydroxy-6-methoxy-1,4-benzoquinol | cytosol | - | PP_0427 or PP_5197 | -
DMQMT: 3 Dimethylubiquinonol 3 methyltransferase | 2-Octaprenyl-3-methyl-5-hydroxy-6-methoxy-1,4-benzoquinol + S-Adenosyl-L-methionine → S-Adenosyl-L-homocysteine + H+ + Ubiquinol-8 | cytosol | 2.1.1.64 | PP_1765 | -
UDCPDPS: Undecaprenyl diphosphate synthase | Farnesyl diphosphate + 8 Isopentenyl diphosphate → 8 Diphosphate + Undecaprenyl diphosphate | cytosol | 2.5.1, 2.5.1.31, 2.5.1. | PP_1595 | -
IPDDI: isopentenyl diphosphate D isomerase | Isopentenyl diphosphate ⇌ Dimethylallyl diphosphate | cytosol | 5.3.3.2 | PP_0565 | -
IPDPS: 1 hydroxy 2 methyl 2 E butenyl 4 diphosphate reductase ipdp | 1-hydroxy-2-methyl-2-(E)-butenyl 4-diphosphate + H+ + NADH → H2O + Isopentenyl diphosphate + NAD+ | cytosol | 1.17.1.2 | PP_0606 | -
PDX5PS: Pyridoxine 5 phosphate synthase | 1-deoxy-D-xylulose 5-phosphate + NAD+ + O-Phospho-4-hydroxy-L-threonine → CO2 + 2 H2O + H+ + NADH + Pyridoxine 5'-phosphate + Phosphate | cytosol | - | PP_0402 and PP_1436 | -
PDX5POi: pyridoxine 5 phosphate oxidase | O2 + Pyridoxine 5'-phosphate → Hydrogen peroxide + Pyridoxal 5'-phosphate | cytosol | 1.4.3.5 | PP_1129 | -
THZPSN: thiazole phosphate synthesis | ATP + L-Cysteine + 1-deoxy-D-xylulose 5-phosphate + L-Tyrosine → 4-Hydroxy-benzyl alcohol + 4-Methyl-5-(2-phosphoethyl)-thiazole + L-Alanine + AMP + CO2 + H2O + H+ + Diphosphate | cytosol | - | (PP_0842 or PP_2435) and PP_5104 and PP_5045 and PP_5105 | -
TMPPP: thiamine phosphate diphosphorylase | 2-Methyl-4-amino-5-hydroxymethylpyrimidine diphosphate + 4-Methyl-5-(2-phosphoethyl)-thiazole + H+ → Diphosphate + Thiamin monophosphate | cytosol | 2.5.1.3 | PP_4783 | -
TMPK: thiamine phosphate kinase | ATP + Thiamin monophosphate → ADP + Thiamine diphosphate | cytosol | 2.7.4.16 | PP_0519 | -
TDP: thiamin pyrophosphatase | H2O + Thiamine diphosphate → H+ + Phosphate + Thiamin monophosphate | cytosol | 3.6.1.15 | PP_5100 | -
AOXSr2: 8 amino 7 oxononanoate synthase | L-Alanine + Pimeloyl-[acyl-carrier protein] → 8-Amino-7-oxononanoate + Acyl carrier protein + CO2 | cytosol | 2.3.1.47 | PP_0363 | -
AMAOTr: adenosylmethionine 8 amino 7 oxononanoate transaminase | 8-Amino-7-oxononanoate + S-Adenosyl-L-methionine ⇌ S-Adenosyl-4-methylthio-2-oxobutanoate + 7,8-Diaminononanoate | cytosol | 2.6.1.62 | PP_4984 | -
DBTS: dethiobiotin synthase | ATP + CO2 + 7,8-Diaminononanoate → ADP + Dethiobiotin + 3 H+ + Phosphate | cytosol | 6.3.3.3 | PP_0366 | -
BTS5: Biotin synthase | [2Fe-2S] iron-sulfur cluster + S-Adenosyl-L-methionine + Dethiobiotin → [2Fe-1S] desulfurated iron-sulfur cluster + Biotin + 5'-Deoxyadenosine + H+ + L-Methionine | cytosol | 2.8.1.6 | PP_0362 | -
I2FE2SR: ISC 2Fe 2S regeneration | [2Fe-1S] desulfurated iron-sulfur cluster + IscS with bound sulfur + IscU scaffold protein → 4 H+ + IscS sulfur acceptor protein + IscU with bound [2Fe-2S] cluster | cytosol | - | (PP_0842 or PP_2435) and PP_0843 | -
ICYSDS: ISC Cysteine desulfuration | L-Cysteine + IscS sulfur acceptor protein → L-Alanine + IscS with bound sulfur | cytosol | - | PP_0842 or PP_2435 | -
MOADSUx: MoaD sulfuration nadh assumed | IscS with bound sulfur + MoaD Protein with bound AMP + NADH → AMP + IscS sulfur acceptor protein + MoaD Protein with thiocarboxylate + NAD+ | cytosol | - | (PP_0842 or PP_2435) and PP_1293 | -
MPTS: molybdopterin synthase | Cyclic pyranopterin monophosphate + Copper + 2 MoaD Protein with thiocarboxylate → 5 H+ + 2 MoaD Protein with carboxylate + Molybdopterin | cytosol | - | PP_1293 and PP_1294 | -
MPTSS: molybdopterin synthase sulfurylase | ATP + H+ + MoaD Protein with carboxylate → MoaD Protein with bound AMP + Diphosphate | cytosol | - | PP_0735 | -
MPTAT: molybdopterin adenylyltransferase | ATP + H+ + Molybdopterin → Adenylated molybdopterin + Diphosphate | cytosol | 2.7.7.75 | PP_2122 or PP_4600 | -
BMOCOS: bis molybdenum cofactor synthase | Molybdenum cofactor + Adenylated molybdopterin → AMP + Bis-molybdenum cofactor + Copper | cytosol | - | PP_2123 | -
BMOGDS1: bis molybdopterin guanine dinucleotide synthase single GDP | Bis-molybdenum cofactor + GTP + H+ → Bis-molybdopterin mono-guanine dinucleotide + Diphosphate | cytosol | - | PP_3457 | -
BMOGDS2: bis molybdopterin guanine dinucleotide synthase | Bis-molybdopterin mono-guanine dinucleotide + GTP + H+ → Bis-molybdopterin guanine dinucleotide + Diphosphate | cytosol | - | PP_3457 | -
BWCOS: tungsten bispterin cofactor synthase | Adenylated molybdopterin + Tungsten binding cofactor → AMP + Tungsten bispterin cofactor + Copper | cytosol | - | PP_2123 | -
BWCOGDS1: tungsten bispterin guanine dinucleotide synthase single GDP | Tungsten bispterin cofactor + GTP + H+ → Tungsten bispterin cofactor mono-guanine dinucleotide + Diphosphate | cytosol | - | PP_3457 | -
BWCOGDS2: tungsten bispterin guanine dinucleotide synthase | Tungsten bispterin cofactor mono-guanine dinucleotide + GTP + H+ → Tungsten bispterin cofactor guanine dinucleotide + Diphosphate | cytosol | - | PP_3457 | -
MOCOS: molybdenum cofactor synthase | 2 H+ + Molybdate + Adenylated molybdopterin → AMP + Copper + H2O + Molybdenum cofactor | cytosol | - | PP_2123 | -
MOGDS: molybdopterin guanine dinucleotide synthase | GTP + H+ + Molybdenum cofactor → Molybdopterin guanine dinucleotide + Diphosphate | cytosol | - | PP_3457 | -
WCOS: tungsten pterin cofactor synthase | 2 H+ + Adenylated molybdopterin + Tungstate → AMP + Copper + H2O + Tungsten binding cofactor | cytosol | - | PP_2123 | -
I2FE2ST: ISC 2Fe 2S Transfer | 4 H+ + IscU with bound [2Fe-2S] cluster → [2Fe-2S] iron-sulfur cluster + IscU scaffold protein | cytosol | - | PP_0844 and PP_0843 | -
5DOAN: 5 deoxyadenosine nuclosidase | 5'-Deoxyadenosine + H2O → 5'-deoxyribose + Adenine | cytosol | - | - | -
DHFS: dihydrofolate synthase | ATP + Dihydropteroate + L-Glutamate → ADP + 7,8-Dihydrofolate + H+ + Phosphate | cytosol | 6.3.2.12 | PP_1997 | -
DHFR: dihydrofolate reductase | 7,8-Dihydrofolate + H+ + NADPH ⇌ NADP+ + 5,6,7,8-Tetrahydrofolate | cytosol | 1.5.1.3 | PP_5132 | -
GLUCYS: gamma glutamylcysteine synthetase | ATP + L-Cysteine + L-Glutamate → ADP + Gamma-L-Glutamyl-L-cysteine + H+ + Phosphate | cytosol | 6.3.2.2 | PP_0243 | -
GTHS: glutathione synthetase | ATP + Gamma-L-Glutamyl-L-cysteine + Glycine → ADP + Reduced glutathione + H+ + Phosphate | cytosol | 6.3.2.3 | PP_4993 | -
FALGTHLs: formaldehyde glutathione ligase spontaneous | Formaldehyde + Reduced glutathione ⇌ Hydroxymethylglutathione | cytosol | 4.4.1.22 | PP_s0001 | -
FALDH2: formaldehyde dehydrogenase | Hydroxymethylglutathione + NAD+ ⇌ S-Formylglutathione + H+ + NADH | cytosol | 1.1.1, 1.1.1.284 | PP_1616 | -
SFGTHi: S Formylglutathione hydralase | S-Formylglutathione + H2O → Formate + Reduced glutathione + H+ | cytosol | 3.1.2.12 | PP_1617 | -
GTHOr: glutathione oxidoreductase | Oxidized glutathione + H+ + NADPH ⇌ 2 Reduced glutathione + NADP+ | cytosol | 1.8.1.7 | PP_3819 | -
GLUTRS: Glutamyl tRNA synthetase | ATP + L-Glutamate + TRNA (Glu) → AMP + L-Glutamyl-tRNA(Glu) + Diphosphate | cytosol | 6.1.1.17 | PP_1977 | -
GLUTRR: glutamyl tRNA reductase | L-Glutamyl-tRNA(Glu) + H+ + NADPH → L-Glutamate 1-semialdehyde + NADP+ + TRNA (Glu) | cytosol | 1.2.1.70 | PP_0732 | -
G1SAT: glutamate 1 semialdehyde aminotransferase | L-Glutamate 1-semialdehyde ⇌ 5-Amino-4-oxopentanoate | cytosol | 5.4.3.8 | PP_4784 | -
PPBNGS: porphobilinogen synthase | 2 5-Amino-4-oxopentanoate → 2 H2O + H+ + Porphobilinogen | cytosol | 4.2.1.24 | PP_2913 | -
HMBS: hydroxymethylbilane synthase | H2O + 4 Porphobilinogen → Hydroxymethylbilane + 4 Ammonium | cytosol | 4.3.1.8 | PP_0186 | -
UPP3S: uroporphyrinogen III synthase | Hydroxymethylbilane → H2O + Uroporphyrinogen III | cytosol | 4.2.1.75 | PP_0187 | -
UPP3MT: uroporphyrinogen methyltransferase | 2 S-Adenosyl-L-methionine + Uroporphyrinogen III → 2 S-Adenosyl-L-homocysteine + Dihydrosirohydrochlorin + H+ | cytosol | 2.1.1.107 | PP_2090 or PP_3999 or PP_0188 | -
SHCHD2: sirohydrochlorin dehydrogenase NAD | Dihydrosirohydrochlorin + NAD+ → H+ + NADH + Sirohydrochlorin | cytosol | 1.3.1.76 | PP_3999 | -
SHCHF: sirohydrochlorin ferrochelatase | Fe2+ + Sirohydrochlorin → 3 H+ + Siroheme | cytosol | 4.99.1.4 | PP_3999 | -
UPPDC1: uroporphyrinogen decarboxylase uroporphyrinogen III | 4 H+ + Uroporphyrinogen III → 4 CO2 + Coproporphyrinogen III | cytosol | 4.1.1.37 | PP_5074 | -
CPPPGO: coproporphyrinogen oxidase O2 required | Coproporphyrinogen III + 2 H+ + O2 → 2 CO2 + 2 H2O + Protoporphyrinogen IX | cytosol | 1.3.3.3 | PP_0073 | -
PPPGO: protoporphyrinogen oxidase aerobic | 1.5 O2 + Protoporphyrinogen IX → 3 H2O + Protoporphyrin | cytosol | 1.3.3.4 | PP_0189 | -
FCLT: Ferrochelatase | Fe2+ + Protoporphyrin → 2 H+ + Protoheme | cytosol | 4.99.1.1 | PP_0744 | -
CPPPGO2: Oxygen Independent coproporphyrinogen III oxidase | 2 S-Adenosyl-L-methionine + Coproporphyrinogen III → 2 CO2 + 2 5'-Deoxyadenosine + 2 L-Methionine + Protoporphyrinogen IX | cytosol | 1.3.98.3, 1.3.99.22 | PP_4264 | -
OHPBAT: O Phospho 4 hydroxy L threonine2 oxoglutarate aminotransferase | L-Glutamate + 2-Oxo-3-hydroxy-4-phosphobutanoate ⇌ 2-Oxoglutarate + O-Phospho-4-hydroxy-L-threonine | cytosol | 2.6.1.52 | PP_1768 | -
4HTHRS: 4 Hydroxy L threonine synthase | H2O + O-Phospho-4-hydroxy-L-threonine → 4-Hydroxy-L-threonine + Phosphate | cytosol | 4.2.3, 4.2.3.1 | PP_1471 | -
ADCYRS: adenosylcobyric acid synthase glutamine hydrolysing | Adenosyl cobyrinate diamide + 4 ATP + 4 L-Glutamine + 4 H2O → Adenosyl-cobyric acid + 4 ADP + 4 L-Glutamate + 4 H+ + 4 Phosphate | cytosol | 6.3.5.10 | PP_1677 | -
AMPMS2: 4 amino 2 methyl 5 phosphomethylpyrimidine synthetase | 5-amino-1-(5-phospho-D-ribosyl)imidazole + H2O + NAD+ → 4-Amino-2-methyl-5-phosphomethylpyrimidine + 2 Formate + 3 H+ + NADH | cytosol | - | PP_4922 | -
PMPK: phosphomethylpyrimidine kinase | 4-Amino-2-methyl-5-phosphomethylpyrimidine + ATP → 2-Methyl-4-amino-5-hydroxymethylpyrimidine diphosphate + ADP | cytosol | 2.7.4.7 | PP_4782 | -
ASPO3: L aspartate oxidase | L-Aspartate + Ubiquinone-8 → H+ + Iminoaspartate + Ubiquinol-8 | cytosol | - | PP_1426 | -
QULNS: quinolinate synthase | Dihydroxyacetone phosphate + Iminoaspartate → 2 H2O + Phosphate + Quinolinate | cytosol | 2.5.1.72 | PP_1231 | -
NNDPR: nicotinate nucleotide diphosphorylase carboxylating | 2 H+ + 5-Phospho-alpha-D-ribose 1-diphosphate + Quinolinate → CO2 + Nicotinate D-ribonucleotide + Diphosphate | cytosol | 2.4.2.19 | PP_0787 | -
NNDMBRT: Nicotinate nucleotide dimethylbenzimidazole phosphoribosyltransferase | 5,6-Dimethylbenzimidazole + Nicotinate D-ribonucleotide → N1-(5-Phospho-alpha-D-ribosyl)-5,6-dimethylbenzimidazole + H+ + Nicotinate | cytosol | 2.4.2.21 | PP_1679 | -
RZ5PP: alpha ribazole 5 phosphate phosphatase | N1-(5-Phospho-alpha-D-ribosyl)-5,6-dimethylbenzimidazole + H2O → Phosphate + N1-(alpha-D-ribosyl)-5,6-dimethylbenzimidazole | cytosol | 3.1.3.73 | PP_1680 | -
ADOCBLS: Adenosylcobalamin 5 phosphate synthase | Adenosine-GDP-cobinamide + N1-(alpha-D-ribosyl)-5,6-dimethylbenzimidazole → Adenosylcobalamin + GMP + H+ | cytosol | 2.7.8.26 | PP_1681 | -
CBLAT: cob I alamin adenosyltransferase | ATP + Cob(I)alamin + H+ ⇌ Adenosylcobalamin + Inorganic triphosphate | cytosol | 2.5.1.17 | PP_1672 | -
CBIAT: Cobinamide adenyltransferase | ATP + Cobinamide + H+ ⇌ Adenosyl cobinamide + Inorganic triphosphate | cytosol | 2.5.1.17 | PP_1672 | -
ADOCBIK: Adenosyl cobinamide kinase | Adenosyl cobinamide + ATP → Adenosyl cobinamide phosphate + ADP + H+ | cytosol | 2.7.1.156 | PP_1678 | -
ACBIPGT: Adenosyl cobinamide phosphate guanyltransferase | Adenosyl cobinamide phosphate + GTP + H+ → Adenosine-GDP-cobinamide + Diphosphate | cytosol | 2.7.7.62 | PP_1678 | -
NAMNPP: nicotinic acid mononucleotide pyrophosphorylase | ATP + H2O + Nicotinate + 5-Phospho-alpha-D-ribose 1-diphosphate → ADP + Nicotinate D-ribonucleotide + Phosphate + Diphosphate | cytosol | 2.4.2.11 | PP_4868 | -
ASPO5: L aspartate oxidase | L-Aspartate + Fumarate → H+ + Iminoaspartate + Succinate | cytosol | 1.5.99 | PP_1426 | -
ASPO6: L aspartate oxidase | L-Aspartate + O2 → Hydrogen peroxide + H+ + Iminoaspartate | cytosol | 1.4.3.16 | PP_1426 | -
CHRPL: Chorismate pyruvate lyase | Chorismate → 4-Hydroxybenzoate + Pyruvate | cytosol | 4.1.3.40 | PP_5317 | -
CPMPS: cyclic pyranopterin monophosphate synthase | GTP + H2O → Cyclic pyranopterin monophosphate + Diphosphate | cytosol | 4.1.99.18 | (PP_1969 and PP_1292) or (PP_4597 and PP_1292) | -
DB4PS: 3 4 Dihydroxy 2 butanone 4 phosphate synthase | D-Ribulose 5-phosphate → 3,4-dihydroxy-2-butanone 4-phosphate + Formate + H+ | cytosol | 4.1.99.12 | PP_3813 or PP_0530 or PP_0516 | -
RBFSa: riboflavin synthase | 4-(1-D-Ribitylamino)-5-aminouracil + 3,4-dihydroxy-2-butanone 4-phosphate → 6,7-Dimethyl-8-(1-D-ribityl)lumazine + 2 H2O + Phosphate | cytosol | 2.5.1.9 | PP_0515 or PP_2916 | -
RBFSb: riboflavin synthase | 2 6,7-Dimethyl-8-(1-D-ribityl)lumazine → 4-(1-D-Ribitylamino)-5-aminouracil + Riboflavin | cytosol | 2.5.1.9 | PP_0517 | -
RBFK: riboflavin kinase | ATP + Riboflavin → ADP + FMN + H+ | cytosol | 2.7.1.26 | PP_0602 | -
FMNAT: FMN adenylyltransferase | ATP + FMN + H+ → FAD + Diphosphate | cytosol | 2.7.7.2 | PP_0602 | -
FMNRx: FMN reductase | FMN + H+ + NADH → Reduced FMN + NAD+ | cytosol | 1.5.1.-, 1.5.1.36, 1.5.1.39 | PP_4646 | -
FMNRx2: FMN reductase | FMN + H+ + NADPH → Reduced FMN + NADP+ | cytosol | 1.5.1.-, 1.5.1.38, 1.5.1.39 | PP_0236 or PP_1638 or PP_4646 | -
FLVRx: Flavin reductase (NAD) | H+ + NADH + Riboflavin → NAD+ + Reduced riboflavin | cytosol | 1.5.1.36, 1.5.1.41 | 12633_03179 | -
E4PD: Erythrose 4 phosphate dehydrogenase | D-Erythrose 4-phosphate + H2O + NAD+ ⇌ 4-Phospho-D-erythronate + 2 H+ + NADH | cytosol | 1.2.1.72 | PP_4964 | -
PERD: Erythronate 4 phosphate 4per dehydrogenase | 4-Phospho-D-erythronate + NAD+ ⇌ H+ + NADH + 2-Oxo-3-hydroxy-4-phosphobutanoate | cytosol | 1.1.1.290 | PP_2117 | -
GDPDPK: GDP diphosphokinase | ATP + GDP → AMP + H+ + Guanosine 3',5'-bis(diphosphate) | cytosol | 2.7.6.5 | PP_1656 or PP_5302 | -
PPGPPDP: guanosine 3 5 bis diphosphate 3 diphosphatase | H2O + Guanosine 3',5'-bis(diphosphate) → GDP + Diphosphate | cytosol | 3.1.7.2 | PP_5302 | -
GTHRDHpp: glutathione hydralase periplasmic | Reduced glutathione + H2O → Cys Gly + L-Glutamate | compartment p | 3.4.19, 3.4.19.13 | PP_3535 or PP_4659 | -
GTPCI: GTP cyclohydrolase I | GTP + H2O → 2-Amino-4-hydroxy-6-(erythro-1,2,3-trihydroxypropyl)dihydropteridine triphosphate + Formate + H+ | cytosol | 3.5.4.16 | PP_2512 or PP_3324 or 12633_01385 | -
CPH4S: 6 carboxy 5 6 7 8 tetrahydropterin synthase | 2-Amino-4-hydroxy-6-(erythro-1,2,3-trihydroxypropyl)dihydropteridine triphosphate + H2O → Acetaldehyde + 6-carboxy-5,6,7,8-tetrahydropterin + H+ + Inorganic triphosphate | cytosol | 4.1.2.50 | PP_2341 | -
CDGS: 7 deaza 7 carboxyguanine synthase | 6-carboxy-5,6,7,8-tetrahydropterin + H+ → 7-deaza-7-carboxyguanine + Ammonium | cytosol | 4.3.99.3 | PP_1225 | -
CCGS: 7 cyano 7 carbaguanine synthase | ATP + 7-deaza-7-carboxyguanine + Ammonium → ADP + H2O + H+ + Phosphate + 7-cyano-7-carbaguanine | cytosol | 6.3.4.20 | PP_1226 | -
CDGR: 7 cyano 7 deazaguanine reductase | 3 H+ + 2 NADPH + 7-cyano-7-carbaguanine → 2 NADP+ + 7-aminomethyl-7-deazaguanine | cytosol | 1.7.1.13 | PP_2160 | -
DNTPPA: Dihydroneopterin triphosphate pyrophosphatase | 2-Amino-4-hydroxy-6-(erythro-1,2,3-trihydroxypropyl)dihydropteridine triphosphate + H2O → Dihydroneopterin monophosphate + H+ + Diphosphate | cytosol | 3.6.1.67 | - | -
DNMPPA: Dihydroneopterin monophosphate dephosphorylase | Dihydroneopterin monophosphate + H2O → Dihydroneopterin + Phosphate | cytosol | 3.6.1, 3.6.1.- | - | -
DHNPTE: Dihydroneopterin epimerase | Dihydroneopterin ⇌ Dihydromonapterin | cytosol | - | PP_0392 | -
DHMPTR: Dihydromonapterin reductase | Dihydromonapterin + H+ + NADPH → NADP+ + Tetrahydromonapterin | cytosol | - | PP_4632 | -
DHPTPE: Dihydroneopterin triphosphate 2'-epimerase | 2-Amino-4-hydroxy-6-(erythro-1,2,3-trihydroxypropyl)dihydropteridine triphosphate → Dihydromonapterin-triphosphate | cytosol | 5.1.99. | 31800_01082 | -
GTPCII2: GTP cyclohydrolase II 25drapp | GTP + 3 H2O → 2,5-Diamino-6-(ribosylamino)-4-(3H)-pyrimidinone 5'-phosphate + Formate + 2 H+ + Diphosphate | cytosol | 3.5.4.25 | PP_0522 or PP_0516 or PP_3813 | -
DHPPDA2: diaminohydroxyphosphoribosylaminopryrimidine deaminase 25drapp | 2,5-Diamino-6-(ribosylamino)-4-(3H)-pyrimidinone 5'-phosphate + H2O + H+ → 5-Amino-6-(5'-phosphoribosylamino)uracil + Ammonium | cytosol | 3.5.4.26 | PP_0514 | -
APRAUR: 5 amino 6 5 phosphoribosylamino uracil reductase | 5-Amino-6-(5'-phosphoribosylamino)uracil + H+ + NADPH → 5-Amino-6-(5'-phosphoribitylamino)uracil + NADP+ | cytosol | 1.1.1.193 | PP_0514 | -
PMDPHT: pyrimidine phosphatase | 5-Amino-6-(5'-phosphoribitylamino)uracil + H2O → 4-(1-D-Ribitylamino)-5-aminouracil + Phosphate | cytosol | 3.1.3.-, 3.1.3.104 | - | -
GTPDPK: GTP diphosphokinase | ATP + GTP → AMP + Guanosine 3'-diphosphate 5'-triphosphate + H+ | cytosol | 2.7.6.5 | PP_1656 | -
GDPTPDP: guanosine 3 diphosphate 5 triphosphate 3 diphosphatase | Guanosine 3'-diphosphate 5'-triphosphate + H2O → GTP + Diphosphate | cytosol | 3.1.7.2 | PP_5302 | -
GTPDPDP: guanosine 5 triphosphate 3 diphosphate diphosphatase | Guanosine 3'-diphosphate 5'-triphosphate + H2O → H+ + Phosphate + Guanosine 3',5'-bis(diphosphate) | cytosol | 3.6.1.40 | PP_5216 | -
HMPK1: hydroxymethylpyrimidine kinase ATP | 4-Amino-5-hydroxymethyl-2-methylpyrimidine + ATP → 4-Amino-2-methyl-5-phosphomethylpyrimidine + ADP + H+ | cytosol | 2.7.1.49 | PP_4782 | -
I4FE4ST: ISC 4Fe 4S Transfer | 4 H+ + IscU with bound [4Fe-4S] cluster → [4Fe-4S] iron-sulfur cluster + IscU scaffold protein | cytosol | - | PP_0844 and PP_0843 | -
LIPOS: Lipoate synthase | [4Fe-4S] iron-sulfur cluster + 2 S-Adenosyl-L-methionine + H+ + NAD+ + Octanoate (protein bound) → [2Fe-2S] iron-sulfur cluster + 2 5'-Deoxyadenosine + 2 Fe2+ + Lipoate (protein bound) + 2 L-Methionine + NADH | cytosol | - | PP_4800 | -
LIPOCT: Lipoyl octanoyl transferase | H+ + Octanoyl-ACP (n-C8:0ACP) → Acyl carrier protein + Octanoate (protein bound) | cytosol | - | PP_4801 | -
MALCOAMT: Malonyl CoA methyltransferase | S-Adenosyl-L-methionine + Malonyl CoA → S-Adenosyl-L-homocysteine + Malonyl-CoA methyl ester | cytosol | - | PP_0365 | -
OGMEACPS: 3 Oxo glutaryl ACP methyl ester synthase | H+ + Malonyl-[acyl-carrier protein] + Malonyl-CoA methyl ester → CO2 + CoA + 3-Oxo-glutaryl-[acyl-carrier protein] methyl ester | cytosol | - | PP_4379 or PP_4545 | -
OGMEACPR: 3 Oxo glutaryl ACP methyl ester reductase | H+ + NADPH + 3-Oxo-glutaryl-[acyl-carrier protein] methyl ester → 3-Hydroxyglutaryl-[acyl-carrier protein] methyl ester + NADP+ | cytosol | 1.1.1.100 | PP_1914 | -
OGMEACPD: 3 Oxo glutaryl ACP methyl ester dehydratase | 3-Hydroxyglutaryl-[acyl-carrier protein] methyl ester → Enoylglutaryl-[acyl-carrier protein] methyl ester + H2O | cytosol | 4.2.1.59 | PP_1602 | -
EGMEACPR: Enoylglutaryl ACP methyl ester reductase | Enoylglutaryl-[acyl-carrier protein] methyl ester + H+ + NADPH → Glutaryl-[acyl-carrier protein] methyl ester + NADP+ | cytosol | 1.3.1.10 | - | -
OPMEACPS: 3 Oxo pimeloyl ACP methyl ester synthase | Glutaryl-[acyl-carrier protein] methyl ester + H+ + Malonyl-[acyl-carrier protein] → Acyl carrier protein + CO2 + 3-Oxo-pimeloyl-[acyl-carrier protein] methyl ester | cytosol | 2.3.1.41 | PP_4175 | -
OPMEACPR: 3 Oxo pimeloyl ACP methyl ester reductase | H+ + NADPH + 3-Oxo-pimeloyl-[acyl-carrier protein] methyl ester → 3-Hydroxypimeloyl-[acyl-carrier protein] methyl ester + NADP+ | cytosol | 1.1.1.100 | PP_1914 | -
OPMEACPD: 3 Oxo pimeloyl ACP methyl ester dehydratase | 3-Hydroxypimeloyl-[acyl-carrier protein] methyl ester → Enoylpimeloyl-[acyl-carrier protein] methyl ester + H2O | cytosol | 4.2.1.59 | PP_1602 | -
EPMEACPR: Enoylpimeloyl ACP methyl ester reductase | Enoylpimeloyl-[acyl-carrier protein] methyl ester + H+ + NADPH → NADP+ + Pimeloyl-[acyl-carrier protein] methyl ester | cytosol | 1.3.1.10 | - | -
PMEACPE: Pimeloyl ACP methyl ester esterase | H2O + Pimeloyl-[acyl-carrier protein] methyl ester → Methanol + Pimeloyl-[acyl-carrier protein] | cytosol | 3.1.1.85 | PP_0364 | -
MOHMT: 3 methyl 2 oxobutanoate hydroxymethyltransferase | 3-Methyl-2-oxobutanoate + H2O + 5,10-Methylenetetrahydrofolate → 2-Dehydropantoate + 5,6,7,8-Tetrahydrofolate | cytosol | 2.1.2.11 | PP_4699 | -
DPR: 2 dehydropantoate 2 reductase | 2-Dehydropantoate + H+ + NADPH → NADP+ + (R)-Pantoate | cytosol | 1.1.1.169 | PP_2998 or PP_1351 or PP_2325 | -
PANTS: pantothenate synthase | Beta-Alanine + ATP + (R)-Pantoate → AMP + H+ + (R)-Pantothenate + Diphosphate | cytosol | 6.3.2.1 | PP_4700 | -
PNTK: pantothenate kinase | ATP + (R)-Pantothenate → D-4'-Phosphopantothenate + ADP + H+ | cytosol | 2.7.1.33 | PP_0438 | -
PPNCL2: phosphopantothenate cysteine ligase | D-4'-Phosphopantothenate + CTP + L-Cysteine → N-((R)-4-Phosphopantothenoyl)-L-cysteine + CMP + H+ + Diphosphate | cytosol | 6.3.2.5 | PP_5285 | -
PPCDC: phosphopantothenoylcysteine decarboxylase | N-((R)-4-Phosphopantothenoyl)-L-cysteine + H+ → CO2 + Pantetheine 4'-phosphate | cytosol | 4.1.1.36 | PP_5285 | -
PTPATi: pantetheine phosphate adenylyltransferase | ATP + H+ + Pantetheine 4'-phosphate → Dephospho-CoA + Diphosphate | cytosol | 2.7.7.3 | PP_5123 | -
DPCOAK: dephospho CoA kinase | ATP + Dephospho-CoA → ADP + CoA + H+ | cytosol | 2.7.1.24 | PP_0631 | -
NADDP: NAD diphosphatase | H2O + NAD+ → AMP + 2 H+ + NMN | cytosol | 3.6.1.22 | PP_4029 | -
NMNAT: nicotinamide nucleotide adenylyltransferase | ATP + H+ + NMN → NAD+ + Diphosphate | cytosol | 2.7.7.1 | PP_4810 | -
NMNDA: nicotinamide nucleotide amidase | H2O + NMN → Ammonium + Nicotinate D-ribonucleotide | cytosol | 3.5.1.42 | PP_1628 | -
NMNN: NMN nucleosidase | H2O + NMN → H+ + Nicotinamide + Alpha-D-Ribose 5-phosphate | cytosol | 3.2.2.14 | Nuh | -
NADK: NAD kinase | ATP + NAD+ → ADP + H+ + NADP+ | cytosol | 2.7.1.23 | PP_2012 | -
NADN: NAD nucleosidase | H2O + NAD+ → ADPribose + H+ + Nicotinamide | cytosol | 3.2.2.5 | - | -
NADS1: NAD synthase nh3 | ATP + Deamino-NAD+ + Ammonium → AMP + H+ + NAD+ + Diphosphate | cytosol | 6.3.1.5 | PP_4869 | -
PYDAMK: pyridoxamine kinase | ATP + Pyridoxamine → ADP + H+ + Pyridoxamine 5'-phosphate | cytosol | 2.7.1.35 | PP_5357 | -
PYAM5PO: pyridoxamine 5 phosphate oxidase | H2O + O2 + Pyridoxamine 5'-phosphate → Hydrogen peroxide + Ammonium + Pyridoxal 5'-phosphate | cytosol | 1.4.3.5 | PP_1129 | -
PYDXK: pyridoxal kinase | ATP + Pyridoxal → ADP + H+ + Pyridoxal 5'-phosphate | cytosol | 2.7.1.35 | PP_5357 | -
PYDXNK: pyridoxine kinase | ATP + Pyridoxine → ADP + H+ + Pyridoxine 5'-phosphate | cytosol | 2.7.1.35 | PP_5357 | -
SCYSDS: SUF Cysteine desulfuration | L-Cysteine + SufSE sulfur acceptor complex → L-Alanine + SufSE with bound sulfur | cytosol | - | PP_1529 and PP_1528 | -
ASP1DC: Aspartate 1-decarboxylase | L-Aspartate + H+ → Beta-Alanine + CO2 | cytosol | 4.1.1.11, 4.1.1.15 | 31800_00920 | -